One subsystem of Model Exported from COBRA Toolbox (yms-xjtu/gsmmv1), a genome-scale metabolic model of an organism or community that the file does not name: 14 reactions and 19 genes.

1. Urea-1-carboxylate amidohydrolase, EC 3.5.1.54
   H2O + 3 H+ + Allophanate => 2 CO2 + 2 NH3  (cytosol)
   Genes: TX73_RS07205 or TX73_RS07530

2. Urea amidohydrolase, EC 3.5.1.5
   H2O + 2 H+ + Urea => CO2 + 2 NH3  (cytosol)
   Genes: TX73_RS18980 and TX73_RS18985 and TX73_RS18970

3. S-methyl-5'-thioadenosine:phosphate S-methyl-5-thio-alpha-D-ribosyl-transferase, EC 2.4.2.28
   Phosphate + 5-Methylthioadenosine <=> Adenine + methylthioribose-1-phosphate  (cytosol)
   Genes: TX73_RS25055

4. N2-Acetyl-L-ornithine:2-oxoglutarate aminotransferase, EC 2.6.1.11
   2-Oxoglutarate + N-Acetylornithine <=> L-Glutamate + 2-Acetamido-5-oxopentanoate  (cytosol)
   Genes: TX73_RS24810

5. ATP:L-glutamate 5-phosphotransferase, EC 2.7.2.11
   ATP + L-Glutamate => ADP + L-Glutamyl 5-phosphate  (cytosol)
   Genes: TX73_RS00850

6. Acetyl-CoA:L-glutamate N-acetyltransferase, EC 2.3.1.1
   Acetyl-CoA + L-Glutamate => CoA + H+ + N-Acetyl-L-glutamate  (cytosol)
   Genes: TX73_RS03065

7. N2-Acetyl-L-ornithine:L-glutamate N-acetyltransferase, EC 2.3.1.35
   L-Glutamate + N-Acetylornithine <=> Ornithine + N-Acetyl-L-glutamate  (cytosol)
   Genes: TX73_RS03065

8. L-ornithine carboxy-lyase (putrescine-forming), EC 4.1.1.17
   H+ + Ornithine => CO2 + Putrescine  (cytosol)
   Genes: TX73_RS10575 or TX73_RS04485

9. Carbamoyl-phosphate:L-ornithine carbamoyltransferase, EC 2.1.3.3
   Ornithine + Carbamoylphosphate => Phosphate + H+ + Citrulline  (cytosol)
   Genes: TX73_RS24805

10. L-Citrulline:L-aspartate ligase (AMP-forming), EC 6.3.4.5
   ATP + L-Aspartate + Citrulline => PPi + AMP + 2 H+ + L-Argininosuccinate  (cytosol)
   Genes: TX73_RS02040

11. 2-(Nomega-L-arginino)succinate arginine-lyase (fumarate-forming), EC 4.3.2.1
   L-Argininosuccinate <=> Fumarate + L-Arginine  (cytosol)
   Genes: TX73_RS24645

12. ATP:N-acetyl-L-glutamate 5-phosphotransferase, EC 2.7.2.8
   ATP + N-Acetyl-L-glutamate <=> ADP + n-acetylglutamyl-phosphate  (cytosol)
   Genes: TX73_RS03255

13. 4-aminobutanal:NAD+ 1-oxidoreductase, EC 1.2.1.3
   H2O + NAD + 4-Aminobutanal => NADH + 2 H+ + GABA  (cytosol)
   Genes: TX73_RS06195

14. 4-Guanidinobutanamide amidohydrolase, EC 3.5.1.4
   H2O + 4-Guanidinobutanamide => NH3 + 4-Guanidinobutanoate  (cytosol)
   Genes: TX73_RS08750 or TX73_RS17805 or TX73_RS20510

Subsystem: Urea cycle and metabolism of amino groups